Path2Models BMID000000140439: D-Alanine metabolism
Organism: Weeksella virosa (strain ATCC 43766 / DSM 16922 / JCM 21250 / NBRC 16016 / NCTC 11634 / CL345/78)
2 reactions and 4 genes.
The model assigns no subsystems; reactions are grouped by the KEGG pathway of their KEGG reaction, so a group may be only a fragment of its pathway. Arrows are two-way because the pipeline did not curate directions.

1. D-alanine:D-alanine ligase (ADP-forming), EC 6.3.2.4
   H(+) + D-alanyl-D-alanine + ADP + phosphate <=> 2 D-alanine zwitterion + ATP  (intracellular)
   Genes: Weevi_0509 or MetaCyc_GHXX_521_MONOMER

2. alanine racemase, EC 5.1.1.1
   D-alanine zwitterion <=> L-alanine zwitterion  (intracellular)
   Genes: Weevi_1001 or MetaCyc_GHXX_1037_MONOMER

Genes: Weevi_0509, MetaCyc_GHXX_521_MONOMER, Weevi_1001, MetaCyc_GHXX_1037_MONOMER